One subsystem of Recon3D_consistent (saracardoso/Metabolic_Models), a genome-scale metabolic model of Homo sapiens: 7 reactions and 4 genes.
The model file names no subsystems; reactions are grouped by the subsystem or pathway that their identifiers have in BiGG, VMH, KEGG or MetaCyc, so a group may be only a fragment of its pathway.

- 2 Hydrogen peroxide → 2 H2O + O2 in the mitochondria. Catalase (EC 1.11.1.21, 1.11.1.6), encoded by CAT.
- 2 H+ + 2 Superoxide anion → Hydrogen peroxide + O2 in the extracellular space. Superoxide dismutase, extracellular (EC 1.15.1.1), encoded by SOD3.
- 2 H+ + 2 Superoxide anion → Hydrogen peroxide + O2 in the cytosol. Superoxide dismutase (EC 1.15.1.1), encoded by SOD1.
- 2 Hydrogen peroxide → 2 H2O + O2 in the endoplasmic reticulum. Catalase, no gene assigned.
- 2 H+ + 2 Superoxide anion → Hydrogen peroxide + O2 in the mitochondria. Superoxide dismutase (EC 1.15.1.1), encoded by SOD2.
- 2 H+ + 2 Superoxide anion → Hydrogen peroxide + O2 in the nucleus. Superoxide dismutase, nuclear (EC 1.15.1.1), encoded by SOD1.
- 2 H+ + 2 Superoxide anion → Hydrogen peroxide + O2 in the peroxisome/glyoxysome. Superoxide dismutase, peroxisome (EC 1.15.1.1), encoded by SOD1.

Genes: CAT, SOD3, SOD1, SOD2

Subsystem: ROS Detoxification